One subsystem of 574093.3 (emmamglass/PATHGENN), a genome-scale metabolic model of Streptococcus pneumoniae AP200: 13 reactions and 12 genes.
The model file names no subsystems; reactions are grouped by the subsystem or pathway that their identifiers have in BiGG, VMH, KEGG or MetaCyc, so a group may be only a fragment of its pathway.
Gene identifiers with a prefix, such as nfa:NFA_41970, appear to be sequence matches in KEGG and can belong to other species.

1. 3-oxo-5,6-dehydrosuberyl-CoA thiolase, EC 2.3.1.16
   (5Z)-7-carboxy-3-oxohept-5-enoyl-CoA + CoA <-> 5-Carboxy-2-pentenoyl-CoA + Acetyl-CoA  (cytosol)
   Genes: nfa:NFA_41970

2. Acetaldehyde Dehydrogenase (Acetylating), EC 1.2.1.10
   Acetaldehyde + NAD + CoA <-> NADH + Acetyl-CoA + H+  (cytosol)
   Genes: spd:SPD_1834

3. Succinyl-CoA:acetyl-CoA C-acyltransferase, EC 2.3.1.-, 2.3.1.16, 2.3.1.174
   Acetyl-CoA + Succinyl-CoA <-> 3-Oxoadipyl-CoA + CoA  (cytosol)

4. (S)-3-hydroxyacyl-CoA:NAD+ oxidoreductase, EC 1.1.1.157, 1.1.1.35
   (3S)-3-Hydroxyadipyl-CoA + NAD <-> 3-Oxoadipyl-CoA + NADH + H+  (cytosol)

5. 2,3-Dehydroadipyl-Coa Hydratase, EC 4.2.1.17
   (3S)-3-Hydroxyadipyl-CoA <-> H2O + 5-Carboxy-2-pentenoyl-CoA  (cytosol)
   Genes: dex:HWD60_13890

6. 2-(1,2-Epoxy-1,2-Dihydrophenyl)Acetyl-Coa Isomerase, EC 5.3.3.18
   2-Oxepin-2(3H)-ylideneacetyl-CoA -> 2-(1,2-Epoxy-1,2-dihydrophenyl)acetyl-CoA  (cytosol)
   Genes: nfa:NFA_41970

7. Phenylalanine Transaminase, EC 2.6.1.1, 2.6.1.5, 2.6.1.57
   L-Glutamate + Phenylpyruvate <-> 2-Oxoglutarate + L-Phenylalanine  (cytosol)
   Genes: mdv:C5Q96_00430

8. L-phenylalanine:oxygen oxidoreductase (decarboxylating), EC 1.11.1.21, 1.11.1.7, 1.13.12.9
   O2 + L-Phenylalanine -> H2O + CO2 + 2-Phenylacetamide  (cytosol)

9. 2-phenylacetamide amidohydrolase, EC 3.5.1.4
   2-Phenylacetamide + H2O + H+ <-> PACT + NH3  (cytosol)
   Genes: fbt:D770_25305 or vei:Veis_0353 or lagg:B0E33_10030

10. Phenylacetate-Coa Ligase, EC 6.2.1.30
   ATP + CoA + PACT -> PPi + AMP + 2 H+ + Phenylacetyl-CoA  (cytosol)
   Genes: dwd:DSCW_47150 or dba:Dbac_1405

11. R09840, EC 3.1.2.-
   Phenylacetyl-CoA + H2O -> 2-phenylacetate + CoA + H+  (cytosol)
   Genes: euc:EC1_17990

12. Phenylacetyl-Coa:Oxygen Oxidoreductase (1,2-Epoxidizing), EC 1.14.13.149
   NADPH + O2 + H+ + Phenylacetyl-CoA -> H2O + NADP + 2-(1,2-Epoxy-1,2-dihydrophenyl)acetyl-CoA  (cytosol)
   Genes: hqi:H9L05_13835

13. Caffeoyl-CoA O-methyltransferase, EC 2.1.1.104
   Caffeoyl-CoA + S-Adenosyl-L-methionine <-> Feruloyl-CoA + S-Adenosyl-homocysteine + H+  (cytosol)
   Genes: cbae:COR50_09245

Genes: euc:EC1_17990, fbt:D770_25305, vei:Veis_0353, lagg:B0E33_10030, dwd:DSCW_47150, dba:Dbac_1405, nfa:NFA_41970, spd:SPD_1834, mdv:C5Q96_00430, cbae:COR50_09245, dex:HWD60_13890, hqi:H9L05_13835

Subsystem: Phenylalanine metabolism